A KEGG organism pathway
Organism: Brevundimonas naejangsanensis (Prokaryotes > Bacteria > Alphaproteobacteria > Brevundimonas) (part 7 of 7)
The steps and any description are KEGG's general ones. This genome's genes are matched to them by orthology.

Further reactions
* 4-Aminobutyraldehyde <=> 4-Aminobutanoate. 4-Aminobutyraldehyde + NADP+ + H2O <=> 4-Aminobutanoate + NADPH + H+ (R01986, EC 1.2.1.3). Catalysed by aldehyde dehydrogenase (NAD+): DA69_03120, DA69_08015.
* 4-Aminobutyraldehyde <=> 4-Aminobutanoate. 4-Aminobutyraldehyde + NAD+ + H2O <=> 4-Aminobutanoate + NADH + H+ (R02549, EC 1.2.1.3). Catalysed by aldehyde dehydrogenase (NAD+): DA69_03120, DA69_08015.
* 5-Hydroxy-N-formylkynurenine <=> 5-Hydroxykynurenine. 5-Hydroxy-N-formylkynurenine + H2O <=> 5-Hydroxykynurenine + Formate (R04911, EC 3.5.1.9). Catalysed by arylformamidase: DA69_10460.
* 3,4-Dihydroxymandelaldehyde <=> 3,4-Dihydroxyphenylethyleneglycol. 3,4-Dihydroxyphenylethyleneglycol + NAD+ <=> 3,4-Dihydroxymandelaldehyde + NADH + H+ (R04880, EC 1.1.1.1). Catalysed by S-(hydroxymethyl)glutathione dehydrogenase / alcohol dehydrogenase: DA69_00505; alcohol dehydrogenase, propanol-preferring: DA69_05635.
* Creatinine <=> Creatine. Creatinine + H2O <=> Creatine (R01884, EC 3.5.2.10). Catalysed by creatinine amidohydrolase: DA69_12450.
* L-Glutamate 5-semialdehyde <=> L-Glutamate. L-Glutamate 5-semialdehyde + NAD+ + H2O <=> L-Glutamate + NADH + H+ (R00245, EC 1.2.1.88). Catalysed by RHH-type transcriptional regulator, proline utilization regulon repressor / proline dehydrogenase / delta 1-pyrroline-5-carboxylate dehydrogenase: DA69_13920.
* 3'-Phosphoadenylyl sulfate <=> Adenylyl sulfate. 3'-Phosphoadenylyl sulfate + H2O <=> Adenylyl sulfate + Orthophosphate (R00508, EC 3.1.3.7). Catalysed by 3'(2'), 5'-bisphosphate nucleotidase: DA69_11670.
* UDP-L-arabinose <=> UDP-L-arabinofuranose (R09009, EC 5.4.99.9). Catalysed by UDP-galactopyranose mutase: DA69_04190.
* sn-Glycerol 3-phosphate <=> Glycerone phosphate. sn-Glycerol 3-phosphate + NAD+ <=> Glycerone phosphate + NADH + H+ (R00842, EC 1.1.1.94). Catalysed by glycerol-3-phosphate dehydrogenase (NAD(P)+): DA69_12430.
* sn-Glycerol 3-phosphate <=> Glycerone phosphate. sn-Glycerol 3-phosphate + NADP+ <=> Glycerone phosphate + NADPH + H+ (R00844, EC 1.1.1.94). Catalysed by glycerol-3-phosphate dehydrogenase (NAD(P)+): DA69_12430.
* sn-Glycerol 3-phosphate <=> Glycerol. ATP + Glycerol <=> ADP + sn-Glycerol 3-phosphate (R00847, EC 2.7.1.30). Catalysed by glycerol kinase: DA69_12570.
* sn-Glycerol 3-phosphate <=> 1-Acyl-sn-glycerol 3-phosphate. Acyl phosphate + sn-Glycerol 3-phosphate <=> 1-Acyl-sn-glycerol 3-phosphate + Orthophosphate (R12241, EC 2.3.1.275). Catalysed by acyl phosphate:glycerol-3-phosphate acyltransferase: DA69_05185.
* CDP-diacylglycerol <=> Phosphatidylglycerophosphate. CDP-diacylglycerol + sn-Glycerol 3-phosphate <=> CMP + Phosphatidylglycerophosphate (R01801, EC 2.7.8.5). Catalysed by CDP-diacylglycerol---glycerol-3-phosphate 3-phosphatidyltransferase: DA69_10095.
* D-Glucose 6-phosphate <=> D-Glucose. ATP + D-Glucose <=> ADP + D-Glucose 6-phosphate (R00299, EC 2.7.1.2). Catalysed by glucokinase: DA69_10355.
* D-Glucose 6-phosphate <=> D-Fructose 6-phosphate (R00771, EC 5.3.1.9). Catalysed by glucose-6-phosphate isomerase: DA69_11820.
* D-Ornithine <=> 5-Amino-2-oxopentanoic acid. D-Ornithine + 2-Oxo acid <=> 5-Amino-2-oxopentanoic acid + D-Amino acid (R02459, EC 2.6.1.21). Catalysed by D-alanine transaminase: DA69_05890.
* Glutathione <=> Cys-Gly. Glutathione + H2O <=> Cys-Gly + L-Glutamate (R00494, EC 3.4.19.13). Catalysed by gamma-glutamyltranspeptidase / glutathione hydrolase: DA69_08080, DA69_08700, DA69_13705.
* Cys-Gly <=> Glycine + L-Cysteine. Cys-Gly + H2O <=> L-Cysteine + Glycine (R00899, EC 3.4.11.1). Catalysed by leucyl aminopeptidase: DA69_06725, DA69_10840, DA69_11840.
* Glutathione <=> (5-L-Glutamyl)-L-amino acid. Glutathione + L-Amino acid <=> Cys-Gly + (5-L-Glutamyl)-L-amino acid (R01262, EC 2.3.2.2). Catalysed by gamma-glutamyltranspeptidase / glutathione hydrolase: DA69_08080, DA69_08700, DA69_13705.
* Glutathione <=> R-S-Glutathione. RX + Glutathione <=> Halide + R-S-Glutathione (R03522, EC 2.5.1.18). Catalysed by glutathione S-transferase: DA69_06380, DA69_09085, DA69_09130, DA69_10495, DA69_11190.
* R-S-Glutathione <=> R-S-Cysteinylglycine. R-S-Glutathione + H2O <=> R-S-Cysteinylglycine + L-Glutamate (R03916, EC 2.3.2.2). Catalysed by gamma-glutamyltranspeptidase / glutathione hydrolase: DA69_08080, DA69_08700, DA69_13705.
* R-S-Cysteinylglycine <=> S-Substituted L-cysteine. R-S-Cysteinylglycine + H2O <=> S-Substituted L-cysteine + Glycine (R04951, EC 3.4.11.1). Catalysed by leucyl aminopeptidase: DA69_06725, DA69_10840, DA69_11840.
* Glutathione disulfide <=> Glutathione. 2 Glutathione + NADP+ <=> Glutathione disulfide + NADPH + H+ (R00115, EC 1.8.1.7). Catalysed by glutathione reductase (NADPH): DA69_05450.
* Glutathione disulfide <=> Glutathione. Hydrogen peroxide + 2 Glutathione <=> Glutathione disulfide + 2 H2O (R00274, EC 1.11.1.9). Catalysed by glutathione peroxidase: DA69_05780.
* Glutathione disulfide <=> Glutathione. 2 Glutathione + ROOH <=> Glutathione disulfide + H2O + ROH (R12578, EC 1.11.1.27). Catalysed by glutaredoxin/glutathione-dependent peroxiredoxin: DA69_00855.
* L-Fucose <=> L-Fucono-1,5-lactone. L-Fucose + NAD+ <=> L-Fucono-1,5-lactone + NADH + H+ (R08926, EC 1.1.1.122). Catalysed by D-threo-aldose 1-dehydrogenase: DA69_11755.
* Nitroalkane <=> Nitrite. Ethylnitronate + Oxygen + Reduced FMN <=> Acetaldehyde + Nitrite + FMN + H2O (R00025, EC 1.13.12.16). Catalysed by nitronate monooxygenase: DA69_02740.
* Peptide <=> L-Proline. Peptide + H2O <=> L-Proline + Peptide (R00135, EC 3.4.11.5). Catalysed by proline iminopeptidase: DA69_06345.
* 4-Hydroxy-2-oxoglutarate <=> Glyoxylate. 4-Hydroxy-2-oxoglutarate <=> Pyruvate + Glyoxylate (R00470, EC 4.1.3.42). Catalysed by 2-dehydro-3-deoxyphosphogluconate aldolase / (4S)-4-hydroxy-2-oxoglutarate aldolase: DA69_10455.
* L-Asparagine <=> L-Aspartate. L-Asparagine + H2O <=> L-Aspartate + Ammonia (R00485, EC 3.5.1.1). Catalysed by L-asparaginase / beta-aspartyl-peptidase: DA69_10570, DA69_11125.
* Nitrile <=> Ammonia. Nitrile + 2 H2O <=> Carboxylate + Ammonia (R00540, EC 3.5.5.1). Catalysed by nitrilase: DA69_02075.
* L-Asparagine <=> L-Aspartate. ATP + L-Aspartate + L-Glutamine + H2O <=> AMP + Diphosphate + L-Asparagine + L-Glutamate (R00578, EC 6.3.5.4). Catalysed by asparagine synthase (glutamine-hydrolysing): DA69_04540.
* ITP <=> IMP. ITP + H2O <=> IMP + Diphosphate (R00720, EC 3.6.1.66). Catalysed by XTP/dITP diphosphohydrolase: DA69_12025; nucleoside triphosphate diphosphatase: DA69_05870.
* ITP <=> IDP. ATP + IDP <=> ADP + ITP (R00722, EC 2.7.4.6). Catalysed by nucleoside-diphosphate kinase: DA69_06690.
* Ethanol <=> Acetaldehyde. Ethanol + NADP+ <=> Acetaldehyde + NADPH + H+ (R00746, EC 1.1.1.2). Catalysed by alcohol dehydrogenase (NADP+): DA69_00295.
* Ethanol <=> Acetaldehyde. Ethanol + NAD+ <=> Acetaldehyde + NADH + H+ (R00754, EC 1.1.1.1). Catalysed by S-(hydroxymethyl)glutathione dehydrogenase / alcohol dehydrogenase: DA69_00505; alcohol dehydrogenase, propanol-preferring: DA69_05635.
* D-Ribose <=> D-Ribose 5-phosphate. ATP + D-Ribose <=> ADP + D-Ribose 5-phosphate (R01051, EC 2.7.1.15). Catalysed by ribokinase: DA69_09890.
* O-Acetyl-L-homoserine <=> L-Homocysteine. O-Acetyl-L-homoserine + Hydrogen sulfide <=> L-Homocysteine + Acetate (R01287, EC 2.5.1.49). Catalysed by O-acetylhomoserine (thiol)-lyase: DA69_07185.
* Acyl-[acyl-carrier protein] <=> trans-2,3-Dehydroacyl-[acyl-carrier protein]. Acyl-[acyl-carrier protein] + NADP+ <=> trans-2,3-Dehydroacyl-[acyl-carrier protein] + NADPH + H+ (R01404, EC 1.3.1.10). Catalysed by enoyl-[acyl-carrier protein] reductase I: DA69_12795.
* Cob(I)alamin <=> Cobamide coenzyme. ATP + Cob(I)alamin <=> Triphosphate + Cobamide coenzyme (R01492, EC 2.5.1.17). Catalysed by cob(I)alamin adenosyltransferase: DA69_10930.
* Deoxycytidine <=> dCMP. dCMP + H2O <=> Deoxycytidine + Orthophosphate (R01664, EC 3.1.3.5, 3.1.3.89). Catalysed by 5'/3'-nucleotidase: DA69_05240; 5'-nucleotidase: DA69_07990; 5'-nucleotidase / UDP-sugar diphosphatase: DA69_11650.
* Pyridoxal <=> Pyridoxamine. Pyridoxamine + H2O + Oxygen <=> Pyridoxal + Ammonia + Hydrogen peroxide (R01710, EC 1.4.3.5). Catalysed by pyridoxamine 5'-phosphate oxidase: DA69_04850.
* Pyridoxal <=> Pyridoxine. Pyridoxine + Oxygen <=> Pyridoxal + Hydrogen peroxide (R01711, EC 1.4.3.5). Catalysed by pyridoxamine 5'-phosphate oxidase: DA69_04850.
* (R)-S-Lactoylglutathione <=> (R)-Lactate. (R)-S-Lactoylglutathione + H2O <=> Glutathione + (R)-Lactate (R01736, EC 3.1.2.6). Catalysed by hydroxyacylglutathione hydrolase: DA69_00890, DA69_03660.
* O-Acetyl-L-homoserine <=> L-Homoserine. Acetyl-CoA + L-Homoserine <=> CoA + O-Acetyl-L-homoserine (R01776, EC 2.3.1.31). Catalysed by homoserine O-acetyltransferase/O-succinyltransferase: DA69_09040.
* O-Acetyl-L-homoserine <=> L-Homocysteine. O-Acetyl-L-homoserine + Thiosulfate + Thioredoxin + H+ <=> L-Homocysteine + Sulfite + Thioredoxin disulfide + Acetate (R02026). Catalysed by cystathionine gamma-synthase: DA69_09045; O-acetylhomoserine (thiol)-lyase: DA69_07185.
* Imidazole-4-acetaldehyde <=> Imidazole-4-acetate. Imidazole-4-acetaldehyde + NAD+ + H2O <=> Imidazole-4-acetate + NADH + H+ (R04065, EC 1.2.1.3). Catalysed by aldehyde dehydrogenase (NAD+): DA69_03120, DA69_08015.
* Nicotinamide-beta-riboside <=> Nicotinamide D-ribonucleotide. Nicotinamide D-ribonucleotide + H2O <=> Nicotinamide-beta-riboside + Orthophosphate (R02323, EC 3.1.3.5). Catalysed by 5'/3'-nucleotidase: DA69_05240; 5'-nucleotidase / UDP-sugar diphosphatase: DA69_11650.
* Nicotinamide D-ribonucleotide <=> NAD+. NAD+ + H2O <=> AMP + Nicotinamide D-ribonucleotide (R00103, EC 3.6.1.22, 3.6.1.9). Catalysed by NAD+ diphosphatase: DA69_10820; nucleoside triphosphate diphosphatase: DA69_05870.
* Nicotinamide D-ribonucleotide <=> NAD+. ATP + Nicotinamide D-ribonucleotide <=> Diphosphate + NAD+ (R00137, EC 2.7.7.18). Catalysed by nicotinate-nucleotide adenylyltransferase: DA69_11000.
* Nicotinamide D-ribonucleotide <=> Nicotinate D-ribonucleotide. Nicotinamide D-ribonucleotide + H2O <=> Nicotinate D-ribonucleotide + Ammonia (R02322, EC 3.5.1.42). Catalysed by nicotinamide-nucleotide amidase: DA69_05930.
* Deoxyuridine <=> dUMP. dUMP + H2O <=> Deoxyuridine + Orthophosphate (R02102, EC 3.1.3.5, 3.1.3.89). Catalysed by 5'/3'-nucleotidase: DA69_05240; 5'-nucleotidase: DA69_07990; 5'-nucleotidase / UDP-sugar diphosphatase: DA69_11650.
* (R)-S-Lactoylglutathione <=> Methylglyoxal. (R)-S-Lactoylglutathione <=> Glutathione + Methylglyoxal (R02530, EC 4.4.1.5). Catalysed by lactoylglutathione lyase: DA69_11010.
* beta-D-Fructose 6-phosphate <=> alpha-D-Glucose 6-phosphate. alpha-D-Glucose 6-phosphate <=> beta-D-Fructose 6-phosphate (R02740, EC 5.3.1.9). Catalysed by glucose-6-phosphate isomerase: DA69_11820.
* 2-Deoxy-D-ribose 5-phosphate <=> Deoxyribose. 2-Deoxy-D-ribose 5-phosphate + ADP <=> Deoxyribose + ATP (R02750, EC 2.7.1.15). Catalysed by ribokinase: DA69_09890.
* 3-Oxoacyl-[acyl-carrier protein] <=> (3R)-3-Hydroxyacyl-[acyl-carrier protein]. (3R)-3-Hydroxyacyl-[acyl-carrier protein] + NADP+ <=> 3-Oxoacyl-[acyl-carrier protein] + NADPH + H+ (R02767, EC 1.1.1.100). Catalysed by 3-oxoacyl-[acyl-carrier protein] reductase: DA69_06800, fabG, DA69_09210.
* (3R)-3-Hydroxyacyl-[acyl-carrier protein] <=> trans-2,3-Dehydroacyl-[acyl-carrier protein]. (3R)-3-Hydroxyacyl-[acyl-carrier protein] <=> trans-2,3-Dehydroacyl-[acyl-carrier protein] + H2O (R10208, EC 4.2.1.59). Catalysed by 3-hydroxyacyl-[acyl-carrier protein] dehydratase / trans-2-decenoyl-[acyl-carrier protein] isomerase: DA69_12965; 3-hydroxyacyl-[acyl-carrier-protein] dehydratase: DA69_03955.
* UDP-N-acetylmuramoyl-L-alanine <=> UDP-N-acetylmuramoyl-L-alanyl-D-glutamate. ATP + UDP-N-acetylmuramoyl-L-alanine + D-Glutamate <=> ADP + Orthophosphate + UDP-N-acetylmuramoyl-L-alanyl-D-glutamate (R02783, EC 6.3.2.9). Catalysed by UDP-N-acetylmuramoylalanine--D-glutamate ligase: murD (DA69_01620).
* UDP-N-acetylmuramoyl-L-alanyl-gamma-D-glutamyl-L-lysine <=> UDPMurNAc(oyl-L-Ala-D-gamma-Glu-L-Lys-D-Ala-D-Ala). ATP + UDP-N-acetylmuramoyl-L-alanyl-gamma-D-glutamyl-L-lysine + D-Alanyl-D-alanine <=> ADP + Orthophosphate + UDPMurNAc(oyl-L-Ala-D-gamma-Glu-L-Lys-D-Ala-D-Ala) (R04573, EC 6.3.2.10). Catalysed by UDP-N-acetylmuramoyl-tripeptide--D-alanyl-D-alanine ligase: DA69_01610.
* UDPMurNAc(oyl-L-Ala-D-gamma-Glu-L-Lys-D-Ala-D-Ala) <=> MurAc(oyl-L-Ala-D-gamma-Glu-L-Lys-D-Ala-D-Ala)-diphospho-undecaprenol. UDPMurNAc(oyl-L-Ala-D-gamma-Glu-L-Lys-D-Ala-D-Ala) + di-trans,poly-cis-Undecaprenyl phosphate <=> UMP + MurAc(oyl-L-Ala-D-gamma-Glu-L-Lys-D-Ala-D-Ala)-diphospho-undecaprenol (R05629, EC 2.7.8.13). Catalysed by phospho-N-acetylmuramoyl-pentapeptide-transferase: DA69_01615.
* MurAc(oyl-L-Ala-D-gamma-Glu-L-Lys-D-Ala-D-Ala)-diphospho-undecaprenol <=> Undecaprenyl-diphospho-N-acetylmuramoyl-(N-acetylglucosamine)-L-alanyl-gamma-D-glutamyl-L-lysyl-D-alanyl-D-alanine. MurAc(oyl-L-Ala-D-gamma-Glu-L-Lys-D-Ala-D-Ala)-diphospho-undecaprenol + UDP-N-acetyl-alpha-D-glucosamine <=> Undecaprenyl-diphospho-N-acetylmuramoyl-(N-acetylglucosamine)-L-alanyl-gamma-D-glutamyl-L-lysyl-D-alanyl-D-alanine + UDP (R05662, EC 2.4.1.227). Catalysed by UDP-N-acetylglucosamine--N-acetylmuramyl-(pentapeptide) pyrophosphoryl-undecaprenol N-acetylglucosamine transferase: DA69_01630.
* XTP <=> Xanthosine 5'-phosphate. XTP + H2O <=> Xanthosine 5'-phosphate + Diphosphate (R02720, EC 3.6.1.66). Catalysed by XTP/dITP diphosphohydrolase: DA69_12025.
* Pantetheine <=> Pantetheine 4'-phosphate. ATP + Pantetheine <=> ADP + Pantetheine 4'-phosphate (R02971, EC 2.7.1.33). Catalysed by type III pantothenate kinase: DA69_03850.
* Leukotriene B4 <=> Leukotriene A4. Leukotriene A4 + H2O <=> Leukotriene B4 (R03057, EC 3.3.2.6). Catalysed by leukotriene-A4 hydrolase: DA69_10525.
* UDP-N-acetylmuramoyl-L-alanine <=> UDP-N-acetylmuramate. ATP + UDP-N-acetylmuramate + L-Alanine <=> ADP + Orthophosphate + UDP-N-acetylmuramoyl-L-alanine (R03193, EC 6.3.2.8). Catalysed by UDP-N-acetylmuramate--alanine ligase: DA69_01700, DA69_10270.
* O-Acetyl-L-homoserine <=> L-Cystathionine. O-Acetyl-L-homoserine + L-Cysteine <=> L-Cystathionine + Acetate (R03217, EC 2.5.1.48). Catalysed by cystathionine gamma-synthase: DA69_09045.
* 4-Trimethylammoniobutanal <=> 4-Trimethylammoniobutanoate. 4-Trimethylammoniobutanal + NAD+ + H2O <=> 4-Trimethylammoniobutanoate + NADH + H+ (R03283, EC 1.2.1.3). Catalysed by aldehyde dehydrogenase (NAD+): DA69_03120, DA69_08015.
* 2',3'-Cyclic AMP <=> 3'-AMP. 2',3'-Cyclic AMP + H2O <=> 3'-AMP (R03537, EC 3.1.4.16). Catalysed by 2',3'-cyclic-nucleotide 2'-phosphodiesterase: DA69_01170.
* 3'-AMP <=> Adenosine. 3'-AMP + H2O <=> Adenosine + Orthophosphate (R01562, EC 3.1.3.6). Catalysed by 5'/3'-nucleotidase: DA69_05240.
* 2',3'-Cyclic UMP <=> 3'-UMP. 2',3'-Cyclic UMP + H2O <=> 3'-UMP (R03538, EC 3.1.4.16). Catalysed by 2',3'-cyclic-nucleotide 2'-phosphodiesterase: DA69_01170.
* 3'-UMP <=> Uridine. 3'-UMP + H2O <=> Uridine + Orthophosphate (R01877, EC 3.1.3.6). Catalysed by 5'/3'-nucleotidase: DA69_05240.
* Carbamate <=> Carbamoyl phosphate. ATP + Carbamate <=> ADP + Carbamoyl phosphate (R01395, EC 6.3.5.5). Catalysed by carbamoyl-phosphate synthase large subunit: DA69_10000; carbamoyl-phosphate synthase small subunit: DA69_09970.
* L-Selenocysteine <=> L-Alanine + Hydrogen selenide. L-Selenocysteine + Reduced acceptor <=> Hydrogen selenide + L-Alanine + Acceptor (R03599, EC 4.4.1.16). Catalysed by cysteine desulfurase / selenocysteine lyase: DA69_05125.
* Phylloquinone <=> Phylloquinol. Phylloquinone + NADH + H+ <=> Phylloquinol + NAD+ (R03816, EC 1.6.5.2). Catalysed by NAD(P)H dehydrogenase (quinone): DA69_05595.
* Glutaminyl-tRNA <=> L-Glutamyl-tRNA(Gln). Glutaminyl-tRNA + L-Glutamate + Orthophosphate + ADP <=> L-Glutamyl-tRNA(Gln) + L-Glutamine + ATP + H2O (R03905, EC 6.3.5.7). Catalysed by aspartyl-tRNA(Asn)/glutamyl-tRNA(Gln) amidotransferase subunit A: gatA (DA69_05220); aspartyl-tRNA(Asn)/glutamyl-tRNA(Gln) amidotransferase subunit B: gatB (DA69_05225); aspartyl-tRNA(Asn)/glutamyl-tRNA(Gln) amidotransferase subunit C: DA69_05215.
* 2',3'-Cyclic CMP <=> 3'-CMP. 2',3'-Cyclic CMP + H2O <=> 3'-CMP (R03929, EC 3.1.4.16). Catalysed by 2',3'-cyclic-nucleotide 2'-phosphodiesterase: DA69_01170.
* 3'-CMP <=> Cytidine. 3'-CMP + H2O <=> Cytidine + Orthophosphate (R02370, EC 3.1.3.6). Catalysed by 5'/3'-nucleotidase: DA69_05240.
* 3-Hydroxyisovaleryl-CoA <=> 3-Methylcrotonyl-CoA. 3-Hydroxyisovaleryl-CoA <=> 3-Methylcrotonyl-CoA + H2O (R04137, EC 4.2.1.17). Catalysed by 3-hydroxyacyl-CoA dehydrogenase / enoyl-CoA hydratase / 3-hydroxybutyryl-CoA epimerase: DA69_13495.
* (2S,3S)-3-Hydroxy-2-methylbutanoyl-CoA <=> 2-Methylacetoacetyl-CoA. (2S,3S)-3-Hydroxy-2-methylbutanoyl-CoA + NAD+ <=> 2-Methylacetoacetyl-CoA + NADH + H+ (R04203, EC 1.1.1.35). Catalysed by 3-hydroxyacyl-CoA dehydrogenase / enoyl-CoA hydratase / 3-hydroxybutyryl-CoA epimerase: DA69_13495.
* (2S,3S)-3-Hydroxy-2-methylbutanoyl-CoA <=> 2-Methylbut-2-enoyl-CoA. (2S,3S)-3-Hydroxy-2-methylbutanoyl-CoA <=> 2-Methylbut-2-enoyl-CoA + H2O (R04204, EC 4.2.1.17). Catalysed by 3-hydroxyacyl-CoA dehydrogenase / enoyl-CoA hydratase / 3-hydroxybutyryl-CoA epimerase: DA69_13495.
* 2-Methylbut-2-enoyl-CoA <=> (S)-2-Methylbutanoyl-CoA. (S)-2-Methylbutanoyl-CoA + Acceptor <=> 2-Methylbut-2-enoyl-CoA + Reduced acceptor (R03172, EC 1.3.8.7). Catalysed by acyl-CoA dehydrogenase: DA69_03710.
* Phenylpropanoate <=> cis-3-(Carboxy-ethyl)-3,5-cyclo-hexadiene-1,2-diol. Phenylpropanoate + Oxygen + NADH + H+ <=> cis-3-(Carboxy-ethyl)-3,5-cyclo-hexadiene-1,2-diol + NAD+ (R06782, EC 1.14.12.19). Catalysed by 3-phenylpropionate/trans-cinnamate dioxygenase ferredoxin reductase component: DA69_10290.
* 5-Hydroxyindoleacetaldehyde <=> 5-Hydroxyindoleacetate. 5-Hydroxyindoleacetaldehyde + NAD+ + H2O <=> 5-Hydroxyindoleacetate + H+ + NADH (R04903, EC 1.2.1.3). Catalysed by aldehyde dehydrogenase (NAD+): DA69_03120, DA69_08015.
* Se-Methyl-L-selenocysteine <=> Methaneselenol. Se-Methyl-L-selenocysteine + H2O <=> Pyruvate + Ammonia + Methaneselenol (R09366, EC 4.4.1.1). Catalysed by cystathionine gamma-lyase: DA69_02715.
* L-Selenocysteine <=> L-Selenocystathionine. O-Phosphorylhomoserine + L-Selenocysteine <=> L-Selenocystathionine + Orthophosphate (R04944, EC 2.5.1.48). Catalysed by cystathionine gamma-synthase: DA69_09045.
* Selenohomocysteine <=> L-Selenomethionine. Selenohomocysteine + 5-Methyltetrahydropteroyltri-L-glutamate <=> L-Selenomethionine + Tetrahydropteroyltri-L-glutamate (R09365, EC 2.1.1.13). Catalysed by 5-methyltetrahydrofolate--homocysteine methyltransferase: DA69_03490, DA69_03495.
* L-Selenomethionine <=> Methaneselenol. L-Selenomethionine + H2O <=> Methaneselenol + Ammonia + 2-Oxobutanoate (R04770, EC 4.4.1.1, 4.4.1.11). Catalysed by cystathionine gamma-lyase: DA69_02715; methionine-gamma-lyase: DA69_13080.
* L-Selenomethionine <=> Selenomethionyl-tRNA(Met). ATP + L-Selenomethionine + tRNA(Met) <=> AMP + Diphosphate + Selenomethionyl-tRNA(Met) (R04773, EC 6.1.1.10). Catalysed by methionyl-tRNA synthetase: DA69_07775.
* L-Selenocysteine <=> L-Selenocystathionine. O-Succinyl-L-homoserine + L-Selenocysteine <=> L-Selenocystathionine + Succinate (R04946, EC 2.5.1.48). Catalysed by cystathionine gamma-synthase: DA69_09045.
* 2',3'-Cyclic GMP <=> Guanosine 3'-phosphate. 2',3'-Cyclic GMP + H2O <=> Guanosine 3'-phosphate (R05135, EC 3.1.4.16). Catalysed by 2',3'-cyclic-nucleotide 2'-phosphodiesterase: DA69_01170.
* Guanosine 3'-phosphate <=> Guanosine. Guanosine 3'-phosphate + H2O <=> Guanosine + Orthophosphate (R02148, EC 3.1.3.6). Catalysed by 5'/3'-nucleotidase: DA69_05240.
* trans-3-Chloroacrylic acid <=> trans-3-Chloroallyl aldehyde. trans-3-Chloroallyl aldehyde + H2O <=> trans-3-Chloroacrylic acid + 2 H+ (R05237, EC 1.2.1.3). Catalysed by aldehyde dehydrogenase (NAD+): DA69_03120, DA69_08015.
* trans-3-Chloroallyl aldehyde <=> trans-3-Chloro-2-propene-1-ol. trans-3-Chloro-2-propene-1-ol + NAD+ <=> trans-3-Chloroallyl aldehyde + NADH + H+ (R05233, EC 1.1.1.1). Catalysed by S-(hydroxymethyl)glutathione dehydrogenase / alcohol dehydrogenase: DA69_00505; alcohol dehydrogenase, propanol-preferring: DA69_05635.
* cis-3-Chloroacrylic acid <=> cis-3-Chloroallyl aldehyde. cis-3-Chloroallyl aldehyde + H2O <=> cis-3-Chloroacrylic acid + 2 H+ (R05238, EC 1.2.1.3). Catalysed by aldehyde dehydrogenase (NAD+): DA69_03120, DA69_08015.
* cis-3-Chloroallyl aldehyde <=> cis-3-Chloro-2-propene-1-ol. cis-3-Chloro-2-propene-1-ol + NAD+ <=> cis-3-Chloroallyl aldehyde + NADH + H+ (R05234, EC 1.1.1.1). Catalysed by S-(hydroxymethyl)glutathione dehydrogenase / alcohol dehydrogenase: DA69_00505; alcohol dehydrogenase, propanol-preferring: DA69_05635.
* Chloroacetic acid <=> Chloroacetaldehyde. Chloroacetaldehyde + NAD+ + H2O <=> Chloroacetic acid + NADH + H+ (R05286, EC 1.2.1.3). Catalysed by aldehyde dehydrogenase (NAD+): DA69_03120, DA69_08015.
* cis-2-Chloro-4-carboxymethylenebut-2-en-1,4-olide <=> 2-Chloromaleylacetate. cis-2-Chloro-4-carboxymethylenebut-2-en-1,4-olide + H2O <=> 2-Chloromaleylacetate (R05511, EC 3.1.1.45). Catalysed by carboxymethylenebutenolidase: DA69_12695.
* L-Allothreonine <=> Glycine. L-Allothreonine <=> Glycine + Acetaldehyde (R06171, EC 4.1.2.48). Catalysed by threonine aldolase: DA69_04740.
* 4-Fluoromuconolactone <=> 2-Maleylacetate. 4-Fluoromuconolactone + H2O <=> 2-Maleylacetate + Hydrofluoric acid (R08121, EC 3.1.1.45). Catalysed by carboxymethylenebutenolidase: DA69_12695.
* Propan-2-ol <=> Acetone. Propan-2-ol + NAD+ <=> Acetone + NADH + H+ (R10703, EC 1.1.1.-). Catalysed by alcohol dehydrogenase: DA69_05640.
* (S)-2-Aminobutanoate <=> 2-Oxobutanoate. (S)-2-Aminobutanoate + 2-Oxoglutarate <=> 2-Oxobutanoate + L-Glutamate (R10991, EC 2.6.1.42). Catalysed by branched-chain amino acid aminotransferase: DA69_01790, DA69_11535.
* (S)-2-Aminobutanoate <=> gamma-L-Glutamyl-L-2-aminobutyrate. ATP + L-Glutamate + (S)-2-Aminobutanoate <=> ADP + Orthophosphate + gamma-L-Glutamyl-L-2-aminobutyrate (R10993, EC 6.3.2.2). Catalysed by glutamate---cysteine ligase: DA69_00320.
* gamma-L-Glutamyl-L-2-aminobutyrate <=> Ophthalmate. ATP + gamma-L-Glutamyl-L-2-aminobutyrate + Glycine <=> ADP + Orthophosphate + Ophthalmate (R10994, EC 6.3.2.3). Catalysed by glutathione synthase: DA69_12000.
* H. pylori KDO2-lipid IVA <=> Stearoyl-KDO2-lipid IVA. Octadecanoyl-[acyl-carrier protein] + H. pylori KDO2-lipid IVA <=> Stearoyl-KDO2-lipid IVA + Acyl-carrier protein (R12193, EC 2.3.1.-). Catalysed by Kdo2-lipid IVA lauroyltransferase/acyltransferase: DA69_08820.
* Acyl-[acyl-carrier protein] <=> Acyl phosphate. Acyl-[acyl-carrier protein] + Orthophosphate <=> Acyl phosphate + Acyl-carrier protein (R12240, EC 2.3.1.274). Catalysed by phosphate acyltransferase: DA69_05535.
* Acyl-[acyl-carrier protein] + Malonyl-[acyl-carrier protein] <=> 3-Oxoacyl-[acyl-carrier protein] + CO2 + Acyl-carrier protein (R02768, EC 2.3.1.179, 2.3.1.41). Catalysed by 3-oxoacyl-[acyl-carrier-protein] synthase I: DA69_12960; 3-oxoacyl-[acyl-carrier-protein] synthase II: DA69_06790.

Other genes on the map
* DA69_07205: ubiquinol cytochrome C oxidoreductase [K00410]
* DA69_07210: ubiquinol-cytochrome c reductase iron-sulfur subunit [K00411; EC 7.1.1.8]
* DA69_07200: cytochrome C [K00413]
* DA69_07710: cyd operon protein YbgT [K00424; EC 7.1.1.7]
* DA69_08955: F0F1 ATP synthase subunit A [K02108]
* DA69_08940: ATP F0F1 synthase subunit B [K02109]
* DA69_08945: hypothetical protein [K02109]
* DA69_08950: F0F1 ATP synthase subunit C [K02110]
* DA69_11055: F0F1 ATP synthase subunit alpha [K02111; EC 7.1.2.2, 7.2.2.1]
* DA69_11045: F0F1 ATP synthase subunit beta [K02112; EC 7.1.2.2, 7.2.2.1]
* DA69_11060: ATP synthase F1 subunit delta [K02113]
* DA69_11040: ATP synthase F1 subunit epsilon [K02114]
* DA69_11050: F0F1 ATP synthase subunit gamma [K02115]
* DA69_00810: cytochrome c oxidase assembly protein [K02258]
* DA69_00795: cytochrome c oxidase subunit I [K02274; EC 7.1.1.9]
* DA69_00790: cytochrome c oxidase subunit II [K02275; EC 7.1.1.9]
* DA69_00815: cytochrome B562 [K02276; EC 7.1.1.9]
* DA69_08150: cytochrome o ubiquinol oxidase subunit III [K02299]
* DA69_08145: cytochrome o ubiquinol oxidase subunit IV [K02300]
* DA69_09230: heptosyltransferase [K02849; EC 2.4.99.25]
* DA69_01600: penicillin-binding protein [K03587; EC 3.4.16.4]
* DA69_00270: monofunctional biosynthetic peptidoglycan transglycosylase [K03814; EC 2.4.99.28]
* DA69_05060: penicillin-binding protein [K05366; EC 2.4.99.28, 3.4.16.4]
* DA69_12850: penicillin-binding protein [K05366; EC 2.4.99.28, 3.4.16.4]
* DA69_06360: penicillin-binding protein 2 [K05515; EC 3.4.16.4]
* DA69_05860: D-alanyl-D-alanine carboxypeptidase [K07260; EC 3.4.17.14]
* DA69_02610: cytochrome C [K08738]
* DA69_10830: cytochrome C [K08738]

The pathway described above: Metabolic pathways - Brevundimonas naejangsanensis
KEGG pathway bne01100

Modules complete in this genome
* Valine/isoleucine biosynthesis, pyruvate => valine / 2-oxobutanoate => isoleucine (M00019)
* Cysteine biosynthesis, serine => cysteine (M00021)
* Tryptophan biosynthesis, chorismate => tryptophan (M00023)
* Tetrahydrofolate biosynthesis, GTP => THF (M00126)
* C10-C20 isoprenoid biosynthesis, bacteria (M00364)
* Histidine biosynthesis, PRPP => histidine (M00026)
* Ornithine biosynthesis, glutamate => ornithine (M00028)
* Methionine degradation (M00035)
* De novo purine biosynthesis, PRPP + glutamine => IMP (M00048)
* Adenine ribonucleotide biosynthesis, IMP => ADP,ATP (M00049)
* Guanine ribonucleotide biosynthesis, IMP => GDP,GTP (M00050)
* Pyrimidine ribonucleotide biosynthesis, UMP => UDP/UTP,CDP/CTP (M00052)
* Polyamine biosynthesis, arginine => ornithine => putrescine (M00134)
* Deoxyribonucleotide biosynthesis, ADP/GDP/CDP/UDP => dATP/dGTP/dCTP/dUTP (M00053)
* Leucine degradation, leucine => acetoacetate + acetyl-CoA (M00036)
* beta-Oxidation, acyl-CoA synthesis (M00086)
* Cytochrome bd ubiquinol oxidase (M00153)
* Cysteine biosynthesis, homocysteine + serine => cysteine (M00338)
* Histidine degradation, histidine => N-formiminoglutamate => glutamate (M00045)
* NADH:quinone oxidoreductase, prokaryotes (M00144)
* Succinate dehydrogenase, prokaryotes (M00149)
* Citrate cycle, first carbon oxidation, oxaloacetate => 2-oxoglutarate (M00010)
* Citrate cycle, second carbon oxidation, 2-oxoglutarate => oxaloacetate (M00011)
* Glyoxylate cycle (M00012)
* Glycolysis, core module involving three-carbon compounds (M00002)
* Gluconeogenesis, oxaloacetate => fructose-6P (M00003)
* PRPP biosynthesis, ribose-5P => PRPP (M00005)
* NAD biosynthesis, aspartate => quinolinate => NAD (M00115)
* Glutathione biosynthesis, glutamate => glutathione (M00118)
* Pentose phosphate pathway, non-oxidative phase, fructose-6P => ribose-5P (M00007)
* Entner-Doudoroff pathway, glucose-6P => glyceraldehyde-3P + pyruvate (M00008)
* Citrate cycle (TCA cycle, Krebs cycle) (M00009)
* Proline biosynthesis, glutamate => proline (M00015)
* Lysine biosynthesis, succinyl-DAP pathway, aspartate => lysine (M00016)
* Threonine biosynthesis, aspartate => homoserine => threonine (M00018)
* Coenzyme A biosynthesis, pantothenate => CoA (M00120)
* C5 isoprenoid biosynthesis, non-mevalonate pathway (M00096)
* Propanoyl-CoA metabolism, propanoyl-CoA => succinyl-CoA (M00741)
* Cytochrome bc1 complex respiratory unit (M00151)
* Cytochrome c oxidase, prokaryotes (M00155)
* UDP-Glc biosynthesis, Glc => UDP-Glc (M00549)
* Glycine cleavage system (M00621)
* Cytochrome o ubiquinol oxidase (M00417)
* Isoleucine biosynthesis, threonine => 2-oxobutanoate => isoleucine (M00570)
* F-type ATPase, prokaryotes and chloroplasts (M00157)
* Leucine biosynthesis, 2-oxoisovalerate => 2-oxoisocaproate (M00432)
* Fatty acid biosynthesis, initiation (M00082)
* Fatty acid biosynthesis, elongation (M00083)
* CAM (Crassulacean acid metabolism), dark (M00168)
* Pyruvate oxidation, pyruvate => acetyl-CoA (M00307)
* beta-Oxidation (M00087)
* CAM (Crassulacean acid metabolism), light (M00169)
* Arginine biosynthesis, ornithine => arginine (M00844)
* dTDP-L-Rha biosynthesis, Glc-1P => dTDP-L-Rha (M00793)
* Lipoic acid biosynthesis, plants and bacteria, octanoyl-ACP => dihydrolipoyl-E2/H (M00881)
* Pyrimidine deoxyribonucleotide biosynthesis, UDP => dTTP (M00938)
* Proline degradation, proline => glutamate (M00970)
* UDP-GlcNAc biosynthesis, prokaryotes, Fru-6P => UDP-GlcNAc (M00909)
* UDP-MurNAc biosynthesis, Fru-6P => UDP-MurNAc (M00995)
* PreQ1 biosynthesis, GTP => 7-Aminomethyl-7-deazaguanine (M00988)
* UDP-GlcA/GalA biosynthesis, UDP-Glc => UDP-GlcA => UDP-GalA (M00999)
* UDP-Galf biosynthesis, UDP-Glc => UDP-Galf (M01004)
* GDP-Man biosynthesis, Fru-6P => GDP-Man (M01000)

Related pathways
* Glycolysis / Gluconeogenesis; Citrate cycle (TCA cycle); Pentose phosphate pathway; Pentose and glucuronate interconversions; Fructose and mannose metabolism; Galactose metabolism; Ascorbate and aldarate metabolism; Fatty acid biosynthesis; Fatty acid degradation; Secondary bile acid biosynthesis; Ubiquinone and other terpenoid-quinone biosynthesis; Oxidative phosphorylation; Arginine biosynthesis; Purine metabolism; Pyrimidine metabolism; Alanine, aspartate and glutamate metabolism; Glycine, serine and threonine metabolism; Monobactam biosynthesis; Cysteine and methionine metabolism; Valine, leucine and isoleucine degradation; Valine, leucine and isoleucine biosynthesis; Lysine biosynthesis; Lysine degradation; Arginine and proline metabolism; Carbapenem biosynthesis; Histidine metabolism; Tyrosine metabolism; Phenylalanine metabolism; Chlorocyclohexane and chlorobenzene degradation; Benzoate degradation; Fluorobenzoate degradation; Tryptophan metabolism; Phenylalanine, tyrosine and tryptophan biosynthesis; Novobiocin biosynthesis; beta-Alanine metabolism; Taurine and hypotaurine metabolism; Selenocompound metabolism; Cyanoamino acid metabolism; D-Amino acid metabolism; Glutathione metabolism; Starch and sucrose metabolism; Amino sugar and nucleotide sugar metabolism; Streptomycin biosynthesis; Polyketide sugar unit biosynthesis; Acarbose and validamycin biosynthesis; Lipopolysaccharide biosynthesis; O-Antigen nucleotide sugar biosynthesis; Exopolysaccharide biosynthesis; Peptidoglycan biosynthesis; Teichoic acid biosynthesis; Glycerolipid metabolism; Inositol phosphate metabolism; Glycerophospholipid metabolism; Pyruvate metabolism; Toluene degradation; Chloroalkane and chloroalkene degradation; Naphthalene degradation; Aminobenzoate degradation; Glyoxylate and dicarboxylate metabolism; Propanoate metabolism; Styrene degradation; Butanoate metabolism; C5-Branched dibasic acid metabolism; One carbon pool by folate; Methane metabolism; Carbon fixation by Calvin cycle; Other carbon fixation pathways; Thiamine metabolism; Riboflavin metabolism; Vitamin B6 metabolism; Nicotinate and nicotinamide metabolism; Pantothenate and CoA biosynthesis; Biotin metabolism; Lipoic acid metabolism; Folate biosynthesis; Porphyrin metabolism; Terpenoid backbone biosynthesis; Carotenoid biosynthesis; Pinene, camphor and geraniol degradation; Nitrogen metabolism; Sulfur metabolism; Caprolactam degradation; Biosynthesis of various plant secondary metabolites; Biosynthesis of siderophore group nonribosomal peptides
